Lipopolysaccharide biosynthesis in Xanthomonas campestris pv. campestris (strain ATCC 33913 / NCPPB 528 / LMG 568)
Subsystem of Path2Models BMID000000141960, a genome-scale metabolic model of Xanthomonas campestris pv. campestris (strain ATCC 33913 / NCPPB 528 / LMG 568). It holds 13 reactions and 24 genes.
The model assigns no subsystems; reactions are grouped by the KEGG pathway of their KEGG reaction, so a group may be only a fragment of its pathway. Arrows are two-way because the pipeline did not curate directions.

reaction | equation | compartment | EC | gene rule | PMID
MNXR37169_i: R05146 | (KDO)2-(lauroyl)-lipid IVA + holo-[acyl-carrier protein] <=> a dodecanoyl-[acp] + (KDO)2-lipid IVA | intracellular | 2.3.1.- | XCC3338 or XCC3738 or MetaCyc_GIXZ_3336_MONOMER or MetaCyc_GIXZ_3736_MONOMER | -
MNXR3620_i: CMP-3-deoxy-D-manno-oct-2-ulosonate:(KDO)-lipid IVA 3-deoxy-D-manno-oct-2-ulosonate transferase | H(+) + CMP + (KDO)2-lipid IVA <=> (KDO)-lipid IVA + CMP-3-deoxy-D-manno-octulosonate | intracellular | 2.4.99.13 | XCC3337 or MetaCyc_GIXZ_3335_MONOMER | -
MNXR3174_i: CTP:3-deoxy-D-manno-octulosonate cytidylyltransferase | H(+) + diphosphate(3-) + CMP-3-deoxy-D-manno-octulosonate <=> CTP(3-) + 3-deoxy-D-manno-octulosonate | intracellular | 2.7.7.38 | XCC2118 or MetaCyc_GIXZ_2116_MONOMER | -
MNXR3175_i: 3-Deoxy-D-manno-octulosonate-8-phosphate 8-phosphohydrolase | phosphate + 3-deoxy-D-manno-octulosonate <=> 8-phosphonato-3-deoxy-D-manno-oct-2-ulosonate(3-) + H2O | intracellular | 3.1.3.45 | XCC2798 or MetaCyc_GIXZ_2796_MONOMER | -
MNXR3176_i: phosphoenolpyruvate:D-arabinose-5-phosphate C-(1-carboxyvinyl)transferase (phosphate-hydrolysing, 2-carboxy-2-oxoethyl-forming) | D-arabinose 5-phosphate + H2O + phosphoenolpyruvate <=> 8-phosphonato-3-deoxy-D-manno-oct-2-ulosonate(3-) + phosphate | intracellular | 2.5.1.55, 4.1.2.16 | XCC1698 or MetaCyc_GIXZ_1696_MONOMER | -
MNXR3619_i: CMP-3-deoxy-D-manno-oct-2-ulosonate:lipid IVA 3-deoxy-D-manno-oct-2-ulosonate transferase | H(+) + (KDO)-lipid IVA + CMP <=> lipid IVA(4-) + CMP-3-deoxy-D-manno-octulosonate | intracellular | 2.4.99.12 | XCC3337 or MetaCyc_GIXZ_3335_MONOMER | -
MNXR5010_i: ATP:2,3,2',3'-tetrakis(3-hydroxytetradecanoyl)-D-glucosaminyl-beta-D-1,6-glucosaminyl-alpha-phosphate 4-O'-phosphotransferase | H(+) + lipid IVA(4-) + ADP <=> lipid A disaccharide + ATP | intracellular | 2.7.1.130 | XCC2119 or MetaCyc_GIXZ_2117_MONOMER | -
MNXR55674_i: UDP-2,3-bis(3-hydroxytetradecanoyl)glucosamine:2,3-bis-(3-hydroxytetradecanoyl)-alpha-D-glucosaminyl-1-phosphate 2,3-bis(3-hydroxytetradecanoyl)-glucosaminyltransferase | H(+) + lipid A disaccharide + UDP <=> UDP-2,3-bis(3-hydroxytetradecanoyl)-D-glucosamine(2-) + lipid X(2-) | intracellular | 2.4.1.182 | XCC1360 or MetaCyc_GIXZ_1358_MONOMER | -
MNXR5314_i: UDP-2,3-bis[(3R)-3-hydroxymyristoyl]-alpha-D-glucosamine 2,3-bis[(3R)-3-hydroxymyristoyl]-beta-D-glucosaminyl 1-phosphate phosphohydrolase | 2 H(+) + lipid X(2-) + UMP(2-) <=> UDP-2,3-bis(3-hydroxytetradecanoyl)-D-glucosamine(2-) + H2O | intracellular | 3.6.1.54 | XCC0957 or MetaCyc_GIXZ_956_MONOMER | -
MNXR36061_i: (3R)-3-hydroxymyristoyl-[acyl-carrier protein]:UDP-3-O-[(3R)-3-hydroxymyristoyl]-alpha-D-glucosamine N-acetyltransferase | UDP-2,3-bis(3-hydroxytetradecanoyl)-D-glucosamine(2-) + holo-[acyl-carrier protein] <=> (3R)-3-Hydroxytetradecanoyl-[acyl-carrier protein] + UDP-3-O-[(3R)-3-hydroxytetradecanoyl]-D-glucosamine(1-) | intracellular | 2.3.1.191 | XCC1363 | -
MNXR36064_i: (R)-3-Hydroxytetradecanoly-[acyl-carrier-protein]:UDP-N-acetyl-glucosamine 3-O-(3-hydroxytetradecanoyl)transferase | UDP-3-O-[(3R)-3-hydroxytetradecanoyl]-N-acetyl-alpha-D-glucosamine + holo-[acyl-carrier protein] <=> (3R)-3-Hydroxytetradecanoyl-[acyl-carrier protein] + UDP-N-acetyl-alpha-D-glucosamine(2-) | intracellular | 2.3.1.129 | XCC1361 | -
MNXR56025_i: UDP-3-O-[(3R)-3-hydroxymyristoyl]-N-acetylglucosamine amidohydrolase | H2O + UDP-3-O-[(3R)-3-hydroxytetradecanoyl]-N-acetyl-alpha-D-glucosamine <=> UDP-3-O-[(3R)-3-hydroxytetradecanoyl]-D-glucosamine(1-) + acetate | intracellular | 3.5.1.108 | XCC0731 or MetaCyc_GIXZ_730_MONOMER | -
MNXR9049_i: ATP:(KDO)-lipid IVA 3-deoxy-alpha-D-manno-oct-2-ulopyranose 4-phosphotransferase | H(+) + 4-phospho-(KDO)-lipid IVA + ADP <=> (KDO)-lipid IVA + ATP | intracellular | 2.7.1.166 | XCC0993 or MetaCyc_GIXZ_992_MONOMER | -

Genes: XCC2118, MetaCyc_GIXZ_2116_MONOMER, XCC2798, MetaCyc_GIXZ_2796_MONOMER, XCC2119, MetaCyc_GIXZ_2117_MONOMER, XCC1360, MetaCyc_GIXZ_1358_MONOMER, XCC3338, XCC3738, MetaCyc_GIXZ_3336_MONOMER, MetaCyc_GIXZ_3736_MONOMER, XCC3337, MetaCyc_GIXZ_3335_MONOMER, XCC0957, MetaCyc_GIXZ_956_MONOMER, XCC1698, MetaCyc_GIXZ_1696_MONOMER, XCC1363, XCC0731, MetaCyc_GIXZ_730_MONOMER, XCC1361, XCC0993, MetaCyc_GIXZ_992_MONOMER